One subsystem of AGORA2 Staphylococcus aureus subsp aureus Mu50, a genome-scale metabolic model of Staphylococcus aureus subsp aureus Mu50, version 2.01: 12 reactions and 9 genes.

1. 4-amino-5-hydroxymethyl-2-methylpyrimidine synthetase
   5-amino-1-(5-phospho-D-ribosyl)imidazole + H2O -> 4-Amino-5-hydroxymethyl-2-methylpyrimidine + glycolaldehyde + 0.5 O2 + phosphate  (cytosol)
   MetaNetX MNXR80464

2. hydroxymethylpyrimidine kinase (ATP), EC 2.7.1.49
   4-Amino-5-hydroxymethyl-2-methylpyrimidine + ATP -> 4-Amino-2-methyl-5-phosphomethylpyrimidine + ADP + H+  (cytosol)
   Genes: SAV_RS11455
   MetaNetX MNXR2985

3. phosphomethylpyrimidine kinase, EC 2.7.4.7
   4-Amino-2-methyl-5-phosphomethylpyrimidine + ATP -> 2-Methyl-4-amino-5-hydroxymethylpyrimidine diphosphate + ADP  (cytosol)
   Genes: 158878.14.2167_18.peg
   MetaNetX MNXR69768

4. thiamine-phosphate diphosphorylase, EC 2.5.1.3
   2-Methyl-4-amino-5-hydroxymethylpyrimidine diphosphate + 4-Methyl-5-(2-phosphoethyl)-thiazole + H+ -> Diphosphate + Thiamin monophosphate  (cytosol)
   Genes: SAV_RS11445
   MetaNetX MNXR55960

5. Thiamin Phosphatase, EC 3.1.3.1, 3.1.3.100, 3.1.3.2
   H2O + Thiamin monophosphate -> phosphate + Thiamin  (cytosol)
   KEGG R02135; MetaNetX MNXR104823

6. Thiamin Pyrophosphokinase (Ec 2.7.6.2)
   ATP + Thiamin -> AMP + H+ + Thiamine diphosphate  (cytosol)
   Genes: SAV_RS06590
   KEGG R00619; MetaNetX MNXR104886

7. thiaminase, EC 3.5.99.2
   H2O + Thiamin -> 4-Amino-5-hydroxymethyl-2-methylpyrimidine + 4-Methyl-5-(2-hydroxyethyl)-thiazole + H+  (cytosol)
   Genes: SAV_RS11460
   MetaNetX MNXR5106

8. hydroxyethylthiazole kinase, EC 2.7.1.50
   4-Methyl-5-(2-hydroxyethyl)-thiazole + ATP -> 4-Methyl-5-(2-phosphoethyl)-thiazole + ADP + H+  (cytosol)
   Genes: SAV_RS11450
   MetaNetX MNXR2946

9. Thiamine-phosphate diphosphorylase
   2-Methyl-4-amino-5-hydroxymethylpyrimidine diphosphate + 4-Methyl-5-[2-(phosphonooxy)ethyl]-1,3-thiazole-2-carboxylate + 2 H+ <-> CO2 + Diphosphate + Thiamin monophosphate  (cytosol)
   Genes: 158878.14.2165_5.peg

10. 4-amino-2-methyl-5-phosphomethylpyrimidine synthetase
   5-amino-1-(5-phospho-D-ribosyl)imidazole + H2O + NAD+ -> 4-Amino-2-methyl-5-phosphomethylpyrimidine + 2 Formate + 3 H+ + NADH  (cytosol)
   MetaNetX MNXR68362

11. tRNA uracil 4-sulfurtransferase
   Adenylyl-[ThiS protein] + S-sulfanylcysteine-[IscS protein] + NADPH <-> AMP + HS-[IscS protein] + NADP+ + Thiocarboxy-[ThiS protein]  (cytosol)
   Genes: 158878.14.1769_15.peg

12. thiazole phosphate synthesis
   ATP + L-cysteine + 1-deoxy-D-xylulose 5-phosphate + L-tyrosine -> 4-Hydroxy-benzyl alcohol + 4-Methyl-5-(2-phosphoethyl)-thiazole + L-alanine + AMP + CO2 + H2O + H+ + Diphosphate  (cytosol)
   Genes: unknown genes and SAV_RS08715
   MetaNetX MNXR69971

Genes: SAV_RS11450, SAV_RS11455, 158878.14.2167_18.peg, 158878.14.1769_15.peg, SAV_RS08715, SAV_RS06590, SAV_RS11460, SAV_RS11445, 158878.14.2165_5.peg

Subsystem: Thiamine metabolism